A KEGG organism pathway
Organism: Corynebacterium glutamicum K051 (Prokaryotes > Bacteria > Actinomycetota > Corynebacterium)
Genes are placed on KEGG's reference pathway by orthology. The organism may not use every step.

[Genes]
- Ddl (WA5_1267): D-alanylalanine synthetase [K01921; EC 6.3.2.4]
- Alr (WA5_0563): alanine racemase [K01775; EC 5.1.1.1]
- MurF (WA5_2082): UDP-N-acetylmuramyl pentapeptide synthase [K01929; EC 6.3.2.10]
- MraY (WA5_2081): phospho-N-acetylmuramoyl-pentapeptide-transferase [K01000; EC 2.7.8.13]
- MurG (WA5_2078): N-acetylglucosaminyl transferase [K02563; EC 2.4.1.227]

This pathway is Vancomycin resistance - Corynebacterium glutamicum K051.
KEGG pathway cgu01502
Class: Human Diseases > Drug resistance: antimicrobial

Vancomycin (VCM) is a glycopeptide antibiotic agent that inhibits the synthesis of peptidolgycan in the production of bacterial cell walls. It is active in most Gram-positive bacteria and acts by binding to the D-Ala-D-Ala C-terminus of pentapeptide, thus blocking the addition of subunits to the peptidoglycan backbone. The resistance to VCM was first described among enterococci in the late 1980s in Europe. Subsequently, vancomycin-resistant enteococci (VRE) have been observed in many countries. The genes encoding resistance are carried on plasmids that can tranfer themselves from cell to cell and on tranponsons that can jump from plamids to the chromosome. Up to now, at least six resistance operon types are characterized, namely VanA, VanB, VanC, VanD, VanE and VanG. The VanA and VanB operons are detected on plasmids or in the chromosome, whereas the rest are found in the chromosome. In addition, Streptomyces, which is non-pathogenic, non-glycopeptide-producing actinomycete, also shows high-level resistance to VCM. In Streptomyces, novel genes (vanK and vanJ) are characterized with no counterparts found in the resistance clusters of pathogenic bacteria. The expression of vancomycin resistance pathway is induced by the VanS-VanR two component system, and D-Ala-D-Lac or D-Ala-D-Ser dipsipeptides are formed in place of D-Ala-D-Ala dipeptide. Thus, VCM cannot bind to pentadepsipeptide[D-Lac] or pentadepsipeptide[D-Ser]. The D-Ala-D-Lac variation shows high levels of resistance to VCM, especially in VanA type, wheras the D-Ala-D-Ser variation shows low levels of resistance. The modified pepidoglycan can interact with cross-linking enzymes (PBPs), thus cell wall is successfully formed.

[Related pathways]
- Peptidoglycan biosynthesis
